One subsystem of Aphanizomenon_flos-aquae_NIES-81_net_KBase_model (jackmeersman/ComputationalBiologyResearch), a genome-scale metabolic model of an organism or community that the file does not name: 9 reactions and 6 genes.
The model file names no subsystems; reactions are grouped by the subsystem or pathway that their identifiers have in BiGG, VMH, KEGG or MetaCyc, so a group may be only a fragment of its pathway.

- D-Ribulose5-phosphate → Formate + H+ + 3-4-dihydroxy-2-butanone4-phosphate in the cytosol_0. D ribulose 5 phosphate formate lyase L 3 4 dihydroxybutan 2 one 4 phosphate forming (EC 4.1.99.12), encoded by (kb|g.215706.CDS.16) and (kb|g.215706.CDS.16).
- 4--1-D-Ribitylamino-5-aminouracil + 3-4-dihydroxy-2-butanone4-phosphate ⇌ 2 H2O + Phosphate + H+ + 6-7-Dimethyl-8--1-D-ribityllumazine in the cytosol_0. 5 amino 6 D ribitylaminouracil butanedionetransferase (EC 2.5.1.78), encoded by kb|g.215706.CDS.2809.
- H+ + 2 6-7-Dimethyl-8--1-D-ribityllumazine → Riboflavin + 4--1-D-Ribitylamino-5-aminouracil in the cytosol_0. 6 7 Dimethyl 8 1 D ribityllumazine 6 7 dimethyl 8 1 D ribityllumazine 2 3 butanediyltransferase (EC 2.5.1.9), encoded by kb|g.215706.CDS.5637.
- ATP + Riboflavin ⇌ ADP + FMN + H+ in the cytosol_0. ATP:riboflavin 5'-phosphotransferase (EC 2.7.1.26), encoded by (kb|g.215706.CDS.68) and (kb|g.215706.CDS.68).
- ATP + FMN → PPi + FAD in the cytosol_0. ATP:FMN adenylyltransferase (EC 2.7.7.2), encoded by (kb|g.215706.CDS.68) and (kb|g.215706.CDS.68).
- 3 H2O + GTP → PPi + Formate + 3 H+ + 2,5-Diamino-6-(5'-phosphoribosylamino)-4-pyrimidineone in the cytosol_0. GTP 7 8 8 9 dihydrolase diphosphate forming (EC 3.5.4.25), encoded by kb|g.215706.CDS.16.
- H2O + H+ + 2,5-Diamino-6-(5'-phosphoribosylamino)-4-pyrimidineone → NH3 + 5-Amino-6--5-phosphoribosylaminouracil in the cytosol_0. 2 5 Diamino 6 hydroxy 4 5 phosphoribosylamino pyrimidine 2 aminohydrolase (EC 3.5.4.26), encoded by (kb|g.215706.CDS.3111 or kb|g.215706.CDS.3488) and (kb|g.215706.CDS.3111).
- NADP + 5-Amino-6--5-phosphoribitylaminouracil ⇌ NADPH + H+ + 5-Amino-6--5-phosphoribosylaminouracil in the cytosol_0. 5-amino-6-(5-phosphoribitylamino)uracil:NADP+ 1'-oxidoreductase (EC 1.1.1.193), encoded by ((kb|g.215706.CDS.3488 or kb|g.215706.CDS.3111)) or ((kb|g.215706.CDS.3488 or kb|g.215706.CDS.3111)).
- 5-Amino-6--5-phosphoribitylaminouracil + H2O → Phosphate + 4--1-D-Ribitylamino-5-aminouracil in the cytosol_0. pyrimidine phosphatase (EC 3.1.3.-, 3.1.3.104), encoded by unknown gene.

Subsystem: Riboflavin metabolism